Biosynthesis of secondary metabolites - Metallosphaera sedula DSM 5348 (part 2 of 2)
KEGG pathway mse01110
Organism: Metallosphaera sedula DSM 5348 (Prokaryotes > Archaea > Thermoproteota > Metallosphaera)
Derived from the reference map by orthology, which does not show that the pathway is active here.

## Further reactions
* L-Aspartate 4-semialdehyde <=> (2S,4S)-4-Hydroxy-2,3,4,5-tetrahydrodipicolinate. L-Aspartate 4-semialdehyde + Pyruvate <=> (2S,4S)-4-Hydroxy-2,3,4,5-tetrahydrodipicolinate + H2O (R10147, EC 4.3.3.7). Catalysed by 4-hydroxy-tetrahydrodipicolinate synthase: Msed_2063.
* ADP-glucose <=> Amylose. ADP-glucose + Amylose <=> ADP + Amylose (R02421, EC 2.4.1.21). Catalysed by starch synthase: Msed_1417.
* 3-Methyl-2-oxobutanoic acid <=> 2-Dehydropantoate. 5,10-Methylenetetrahydrofolate + 3-Methyl-2-oxobutanoic acid + H2O <=> Tetrahydrofolate + 2-Dehydropantoate (R01226, EC 2.1.2.11). Catalysed by 3-methyl-2-oxobutanoate hydroxymethyltransferase: Msed_0615.
* alpha-Carotene <=> Zeinoxanthin. alpha-Carotene + 2 Reduced ferredoxin + H+ + Oxygen <=> Zeinoxanthin + 2 Oxidized ferredoxin + H2O (R07530, EC 1.14.15.24). Catalysed by beta-carotene 3-hydroxylase: Msed_1074.
* Canthaxanthin <=> Phoenicoxanthin. Canthaxanthin + 2 Reduced ferredoxin + H+ + Oxygen <=> Phoenicoxanthin + 2 Oxidized ferredoxin + H2O (R07568, EC 1.14.15.24). Catalysed by beta-carotene 3-hydroxylase: Msed_1074.
* Phoenicoxanthin <=> Astaxanthin. Phoenicoxanthin + 2 Reduced ferredoxin + H+ + Oxygen <=> Astaxanthin + 2 Oxidized ferredoxin + H2O (R07572, EC 1.14.15.24). Catalysed by beta-carotene 3-hydroxylase: Msed_1074.
* Chorismate <=> Prephenate (R01715, EC 5.4.99.5). Catalysed by chorismate mutase / prephenate dehydrogenase: Msed_1877.
* Phenylpyruvate <=> L-Phenylalanine. L-Phenylalanine + 2-Oxoglutarate <=> Phenylpyruvate + L-Glutamate (R00694, EC 2.6.1.1, 2.6.1.9). Catalysed by aspartate aminotransferase: Msed_1684; histidinol-phosphate aminotransferase: Msed_1942.
* Acetyl-CoA <=> Malonyl-CoA. ATP + Acetyl-CoA + HCO3- <=> ADP + Orthophosphate + Malonyl-CoA (R00742, EC 6.4.1.2). Catalysed by acetyl-CoA/propionyl-CoA carboxylase: Msed_0147; acetyl-CoA/propionyl-CoA carboxylase: Msed_1375; biotin carboxyl carrier protein: Msed_0148.
* Acetate <=> Acetyl-CoA. ATP + Acetate + CoA <=> AMP + Diphosphate + Acetyl-CoA (R00235, EC 6.2.1.1). Catalysed by acetyl-CoA synthetase: Msed_0267, Msed_1291, Msed_1353.
* Malonyl-CoA <=> Dodecanoyl-[acyl-carrier protein]. Malonyl-CoA + Acetyl-CoA <=> Dodecanoyl-[acyl-carrier protein] (R11671). Catalysed by 3-oxoacyl-[acyl-carrier protein] reductase: Msed_0345, Msed_1007, Msed_1223, Msed_1761, Msed_2072.
* L-Aspartate <=> Oxaloacetate. L-Aspartate + 2-Oxoglutarate <=> Oxaloacetate + L-Glutamate (R00355, EC 2.6.1.1). Catalysed by aspartate aminotransferase: Msed_1684.
* Glycerone phosphate <=> sn-Glycerol 1-phosphate. sn-Glycerol 1-phosphate + NAD+ <=> Glycerone phosphate + NADH + H+ (R05679, EC 1.1.1.261). Catalysed by glycerol-1-phosphate dehydrogenase [NAD(P)+]: Msed_2255.
* sn-Glycerol 1-phosphate <=> 3-(O-Geranylgeranyl)-sn-glycerol 1-phosphate. Geranylgeranyl diphosphate + sn-Glycerol 1-phosphate <=> Diphosphate + 3-(O-Geranylgeranyl)-sn-glycerol 1-phosphate (R04158, EC 2.5.1.41). Catalysed by phosphoglycerol geranylgeranyltransferase: Msed_2291.
* 3-(O-Geranylgeranyl)-sn-glycerol 1-phosphate <=> 2,3-Bis-(O-geranylgeranyl)-sn-glycerol 1-phosphate. Geranylgeranyl diphosphate + 3-(O-Geranylgeranyl)-sn-glycerol 1-phosphate <=> Diphosphate + 2,3-Bis-(O-geranylgeranyl)-sn-glycerol 1-phosphate (R04520, EC 2.5.1.42). Catalysed by geranylgeranylglycerol-phosphate geranylgeranyltransferase: Msed_1933.
* 2,3-Bis-(O-geranylgeranyl)-sn-glycerol 1-phosphate <=> CDP-2,3-bis-(O-geranylgeranyl)-sn-glycerol. CTP + 2,3-Bis-(O-geranylgeranyl)-sn-glycerol 1-phosphate <=> Diphosphate + CDP-2,3-bis-(O-geranylgeranyl)-sn-glycerol (R08966, EC 2.7.7.67). Catalysed by CDP-2,3-bis-(O-geranylgeranyl)-sn-glycerol synthase: Msed_2040.
* Glycerone phosphate <=> sn-Glycerol 1-phosphate. sn-Glycerol 1-phosphate + NADP+ <=> Glycerone phosphate + NADPH + H+ (R05680, EC 1.1.1.261). Catalysed by glycerol-1-phosphate dehydrogenase [NAD(P)+]: Msed_2255.
* Pyruvate <=> Phosphoenolpyruvate. ATP + Pyruvate + H2O <=> AMP + Phosphoenolpyruvate + Orthophosphate (R00199, EC 2.7.9.2). Catalysed by pyruvate, water dikinase: Msed_0431, Msed_1694.
* Pyruvate <=> Phosphoenolpyruvate. ATP + Pyruvate <=> ADP + Phosphoenolpyruvate (R00200, EC 2.7.1.40). Catalysed by pyruvate kinase: Msed_1412.
* Pyruvate <=> Acetyl-CoA. Pyruvate + CoA + NAD+ <=> Acetyl-CoA + CO2 + NADH + H+ (R00209, EC 1.2.1.104). Catalysed by dihydrolipoyl dehydrogenase: Msed_1091, Msed_1551, Msed_1971, Msed_2009.
* Pyruvate <=> Acetyl-CoA. 2 Reduced ferredoxin + Acetyl-CoA + CO2 + 2 H+ <=> 2 Oxidized ferredoxin + Pyruvate + CoA (R01196, EC 1.2.7.1, 1.2.7.11). Catalysed by pyruvate ferredoxin oxidoreductase alpha subunit: Msed_0308, Msed_0509, Msed_1200; pyruvate ferredoxin oxidoreductase beta subunit: Msed_0309, Msed_0510, Msed_1199; pyruvate ferredoxin oxidoreductase delta subunit: Msed_0307, Msed_0508, Msed_1201; pyruvate ferredoxin oxidoreductase gamma subunit: Msed_0306, Msed_0507; 2-oxoglutarate/2-oxoacid ferredoxin oxidoreductase subunit alpha: Msed_0525; 2-oxoglutarate/2-oxoacid ferredoxin oxidoreductase subunit beta: Msed_0524.
* Oxaloacetate <=> Phosphoenolpyruvate. GTP + Oxaloacetate <=> GDP + Phosphoenolpyruvate + CO2 (R00431, EC 4.1.1.32). Catalysed by phosphoenolpyruvate carboxykinase (GTP): Msed_1452.
* Oxaloacetate <=> Phosphoenolpyruvate. ITP + Oxaloacetate <=> IDP + Phosphoenolpyruvate + CO2 (R00726, EC 4.1.1.32). Catalysed by phosphoenolpyruvate carboxykinase (GTP): Msed_1452.
* 4-Coumarate <=> 4-Hydroxystyrene. 4-Coumarate <=> 4-Hydroxystyrene + CO2 (R02952, EC 4.1.1.102). Catalysed by flavin prenyltransferase: Msed_2219.
* L-Tyrosine <=> 3-(4-Hydroxyphenyl)pyruvate. L-Tyrosine + 2-Oxoglutarate <=> 3-(4-Hydroxyphenyl)pyruvate + L-Glutamate (R00734, EC 2.6.1.1, 2.6.1.9). Catalysed by aspartate aminotransferase: Msed_1684; histidinol-phosphate aminotransferase: Msed_1942.
* Geranylgeranyl diphosphate <=> all-trans-Hexaprenyl diphosphate. Geranylgeranyl diphosphate + 2 Isopentenyl diphosphate <=> all-trans-Hexaprenyl diphosphate + 2 Diphosphate (R09246, EC 2.5.1.82). Catalysed by hexaprenyl diphosphate synthase: Msed_0691.
* Menaquinone <=> Menaquinol. Menaquinone + H+ + NADH <=> Menaquinol + NAD+ (R02964, EC 1.6.5.2). Catalysed by NAD(P)H dehydrogenase (quinone): Msed_0428.
* Phylloquinol <=> Phylloquinone. Phylloquinone + NADH + H+ <=> Phylloquinol + NAD+ (R03816, EC 1.6.5.2). Catalysed by NAD(P)H dehydrogenase (quinone): Msed_0428.
* 2-Oxoglutarate <=> Succinyl-CoA. 2 Reduced ferredoxin + Succinyl-CoA + CO2 + 2 H+ <=> 2 Oxidized ferredoxin + 2-Oxoglutarate + CoA (R01197, EC 1.2.7.11, 1.2.7.3). Catalysed by 2-oxoglutarate/2-oxoacid ferredoxin oxidoreductase subunit alpha: Msed_0525; 2-oxoglutarate/2-oxoacid ferredoxin oxidoreductase subunit beta: Msed_0524.
* 2-Oxoglutarate <=> Succinyl-CoA. 2-Oxoglutarate + CoA + NAD+ <=> Succinyl-CoA + CO2 + NADH + H+ (R08549, EC 1.2.1.105). Catalysed by dihydrolipoyl dehydrogenase: Msed_1091, Msed_1551, Msed_1971, Msed_2009.
* L-Glutamate <=> N-Acetyl-L-glutamate. Acetyl-CoA + L-Glutamate <=> CoA + N-Acetyl-L-glutamate (R00259, EC 2.3.1.1). Catalysed by N-acetylglutamate synthase: Msed_1411.
* Protoporphyrin <=> Magnesium protoporphyrin. ATP + Protoporphyrin + Magnesium cation + H2O <=> ADP + Orthophosphate + Magnesium protoporphyrin + 2 H+ (R03877, EC 6.6.1.1). Catalysed by magnesium chelatase subunit D: Msed_2088.
* Heme <=> Heme O. Heme + H2O + trans,trans-Farnesyl diphosphate <=> Heme O + Diphosphate (R07411, EC 2.5.1.141). Catalysed by heme o synthase: Msed_2002.
* 3-Phospho-D-glycerate <=> 3-Phospho-D-glyceroyl phosphate. ATP + 3-Phospho-D-glycerate <=> ADP + 3-Phospho-D-glyceroyl phosphate (R01512, EC 2.7.2.3). Catalysed by phosphoglycerate kinase: Msed_1653.
* 3-Phospho-D-glycerate <=> 3-Phosphonooxypyruvate. 3-Phospho-D-glycerate + NAD+ <=> 3-Phosphonooxypyruvate + NADH + H+ (R01513, EC 1.1.1.95). Catalysed by D-3-phosphoglycerate dehydrogenase / 2-oxoglutarate reductase: Msed_1675.
* L-Serine <=> Pyruvate. L-Serine <=> Pyruvate + Ammonia (R00220, EC 4.3.1.19). Catalysed by threonine dehydratase: Msed_0011.
* 2-(2'-Methylthio)ethylmalic acid <=> 3-(2'-Methylthio)ethylmalic acid (R08620, EC 4.2.1.170). Catalysed by 3-isopropylmalate/(R)-2-methylmalate dehydratase large subunit: Msed_0830.
* L-Homocysteine <=> L-Methionine. 5-Methyltetrahydropteroyltri-L-glutamate + L-Homocysteine <=> Tetrahydropteroyltri-L-glutamate + L-Methionine (R04405, EC 2.1.1.14). Catalysed by 5-methyltetrahydropteroyltriglutamate--homocysteine methyltransferase: Msed_2248, Msed_2249.
* D-Glycerate <=> 2-Phospho-D-glycerate. D-Glycerate + ATP <=> 2-Phospho-D-glycerate + ADP (R08572, EC 2.7.1.165). Catalysed by glycerate 2-kinase: Msed_2013.
* 2-Phospho-D-glycerate <=> Phosphoenolpyruvate. 2-Phospho-D-glycerate <=> Phosphoenolpyruvate + H2O (R00658, EC 4.2.1.11). Catalysed by enolase 1/2/3: Msed_1668.
* 2-Phospho-D-glycerate <=> 3-Phospho-D-glycerate (R01518, EC 5.4.2.11, 5.4.2.12). Catalysed by 2,3-bisphosphoglycerate-dependent phosphoglycerate mutase: Msed_0773; 2,3-bisphosphoglycerate-independent phosphoglycerate mutase: Msed_2238.
* Ammonia <=> L-Glutamine. L-Glutamine + H2O <=> L-Glutamate + Ammonia (R00256, EC 3.5.1.2, 6.3.5.5). Catalysed by carbamoyl-phosphate synthase large subunit: Msed_1990; carbamoyl-phosphate synthase small subunit: Msed_1989; phosphoribosylformylglycinamidine synthase subunit PurQ / glutaminase: Msed_1979.
* L-Proline <=> (S)-1-Pyrroline-5-carboxylate. L-Proline + NAD+ <=> (S)-1-Pyrroline-5-carboxylate + NADH + H+ (R01248, EC 1.5.1.2). Catalysed by pyrroline-5-carboxylate reductase: Msed_0977.
* L-Proline <=> (S)-1-Pyrroline-5-carboxylate. L-Proline + NADP+ <=> (S)-1-Pyrroline-5-carboxylate + NADPH + H+ (R01251, EC 1.5.1.2). Catalysed by pyrroline-5-carboxylate reductase: Msed_0977.
* ADP <=> ATP. ATP + H2O <=> ADP + Orthophosphate (R00086, EC 3.6.1.15). Catalysed by nucleoside-triphosphatase: Msed_0721.
* Phosphatidylcholine <=> 1,2-Diacyl-sn-glycerol. Phosphatidylcholine + H2O <=> 1,2-Diacyl-sn-glycerol + Choline phosphate (R01312, EC 3.1.4.3). Catalysed by phospholipase C: Msed_1035.
* Phosphatidylethanolamine <=> 1,2-Diacyl-sn-glycerol. Phosphatidylethanolamine + H2O <=> 1,2-Diacyl-sn-glycerol + Ethanolamine phosphate (R02052, EC 3.1.4.3). Catalysed by phospholipase C: Msed_1035.
* ADP <=> ATP. ATP + NDP <=> ADP + Nucleoside triphosphate (R00331, EC 2.7.4.6). Catalysed by nucleoside-diphosphate kinase: Msed_0029.
* S-Adenosylmethioninamine + Putrescine <=> Spermidine. S-Adenosylmethioninamine + Putrescine <=> 5'-Methylthioadenosine + Spermidine (R01920, EC 2.5.1.16). Catalysed by spermidine synthase: Msed_2253.
* sn-Glycerol 3-phosphate <=> Glycerone phosphate. sn-Glycerol 3-phosphate + FAD <=> Glycerone phosphate + FADH2 (R00848, EC 1.1.5.3). Catalysed by glycerol-3-phosphate dehydrogenase: Msed_1177; glycerol-3-phosphate dehydrogenase subunit C: Msed_0295.
* 2-Polyprenyl-6-methoxy-1,4-benzoquinone <=> 2-Polyprenyl-3-methyl-6-methoxy-1,4-benzoquinone. 2-Polyprenyl-6-methoxy-1,4-benzoquinone + S-Adenosyl-L-methionine <=> 2-Polyprenyl-3-methyl-6-methoxy-1,4-benzoquinone + S-Adenosyl-L-homocysteine (R08774). Catalysed by demethylmenaquinone methyltransferase / 2-methoxy-6-polyprenyl-1,4-benzoquinol methylase: Msed_1237.
* D-Fructose 1,6-bisphosphate <=> Glycerone phosphate + D-Glyceraldehyde 3-phosphate (R01068, EC 4.1.2.13). Catalysed by fructose 1,6-bisphosphate aldolase/phosphatase: Msed_2259; fructose-bisphosphate aldolase, class I: Msed_0237.
* D-Glyceraldehyde 3-phosphate <=> Glycerone phosphate (R01015, EC 5.3.1.1). Catalysed by triosephosphate isomerase (TIM): Msed_1451.
* D-Glyceraldehyde 3-phosphate <=> 3-Phospho-D-glyceroyl phosphate. D-Glyceraldehyde 3-phosphate + Orthophosphate + NAD+ <=> 3-Phospho-D-glyceroyl phosphate + NADH + H+ (R01061, EC 1.2.1.59). Catalysed by glyceraldehyde-3-phosphate dehydrogenase (NAD(P)+) (phosphorylating): Msed_1652.
* D-Glyceraldehyde 3-phosphate <=> 3-Phospho-D-glyceroyl phosphate. D-Glyceraldehyde 3-phosphate + Orthophosphate + NADP+ <=> 3-Phospho-D-glyceroyl phosphate + NADPH + H+ (R01063, EC 1.2.1.59). Catalysed by glyceraldehyde-3-phosphate dehydrogenase (NAD(P)+) (phosphorylating): Msed_1652.
* D-Glyceraldehyde 3-phosphate + D-Fructose 6-phosphate <=> D-Erythrose 4-phosphate + D-Xylulose 5-phosphate. D-Fructose 6-phosphate + D-Glyceraldehyde 3-phosphate <=> D-Erythrose 4-phosphate + D-Xylulose 5-phosphate (R01067, EC 2.2.1.1). Catalysed by transketolase: Msed_1878, Msed_1879.
* D-Glyceraldehyde 3-phosphate + Sedoheptulose 7-phosphate <=> D-Xylulose 5-phosphate + D-Ribose 5-phosphate. Sedoheptulose 7-phosphate + D-Glyceraldehyde 3-phosphate <=> D-Ribose 5-phosphate + D-Xylulose 5-phosphate (R01641, EC 2.2.1.1). Catalysed by transketolase: Msed_1878, Msed_1879.
* D-Ribose 5-phosphate <=> 5-Phospho-alpha-D-ribose 1-diphosphate. ATP + D-Ribose 5-phosphate <=> AMP + 5-Phospho-alpha-D-ribose 1-diphosphate (R01049, EC 2.7.6.1). Catalysed by ribose-phosphate pyrophosphokinase: Msed_1790.
* D-Ribose 5-phosphate <=> D-Ribulose 5-phosphate (R01056, EC 5.3.1.6). Catalysed by ribose 5-phosphate isomerase A: Msed_2287.
* D-Fructose 6-phosphate <=> D-Fructose 1,6-bisphosphate. D-Fructose 1,6-bisphosphate + H2O <=> D-Fructose 6-phosphate + Orthophosphate (R00762, EC 3.1.3.11). Catalysed by fructose 1,6-bisphosphate aldolase/phosphatase: Msed_2259.
* L-2-Aminoadipate <=> 2-Oxoadipate. L-2-Aminoadipate + 2-Oxoglutarate <=> 2-Oxoadipate + L-Glutamate (R01939, EC 2.6.1.39). Catalysed by 2-aminoadipate transaminase: Msed_0892, Msed_2120.
* 2-Oxoadipate <=> Glutaryl-CoA. 2-Oxoadipate + CoA + NAD+ <=> Glutaryl-CoA + CO2 + NADH + H+ (R01933, EC 1.2.1.-). Catalysed by dihydrolipoyl dehydrogenase: Msed_1091, Msed_1551, Msed_1971, Msed_2009.
* Indole <=> L-Tryptophan. L-Serine + Indole <=> L-Tryptophan + H2O (R00674, EC 4.2.1.20). Catalysed by tryptophan synthase alpha chain: Msed_1690; tryptophan synthase beta chain: Msed_1691.
* S-Adenosyl-L-methionine <=> S-Adenosylmethioninamine. S-Adenosyl-L-methionine + H+ <=> S-Adenosylmethioninamine + CO2 (R00178, EC 4.1.1.50). Catalysed by S-adenosylmethionine decarboxylase: Msed_1645, Msed_1936.
* L-Arginine <=> L-Citrulline. L-Arginine + H2O <=> L-Citrulline + Ammonia (R00552, EC 3.5.3.6). Catalysed by arginine deiminase: Msed_0874.
* Agmatine <=> Putrescine. Agmatine + H2O <=> Putrescine + Urea (R01157, EC 3.5.3.11). Catalysed by agmatinase: Msed_0497, Msed_2212.
* Propanoyl-CoA <=> (S)-Methylmalonyl-CoA. ATP + Propanoyl-CoA + HCO3- <=> ADP + Orthophosphate + (S)-Methylmalonyl-CoA (R01859, EC 6.4.1.3). Catalysed by acetyl-CoA/propionyl-CoA carboxylase: Msed_0147; acetyl-CoA/propionyl-CoA carboxylase: Msed_1375; biotin carboxyl carrier protein: Msed_0148.
* Prephenate <=> 3-(4-Hydroxyphenyl)pyruvate. Prephenate + NAD+ <=> 3-(4-Hydroxyphenyl)pyruvate + CO2 + NADH + H+ (R01728, EC 1.3.1.12). Catalysed by chorismate mutase / prephenate dehydrogenase: Msed_1877.
* Isocitrate <=> Oxalosuccinate. Isocitrate + NADP+ <=> Oxalosuccinate + NADPH + H+ (R01899, EC 1.1.1.42). Catalysed by isocitrate dehydrogenase: Msed_0703.
* Oxalosuccinate <=> 2-Oxoglutarate. Oxalosuccinate <=> 2-Oxoglutarate + CO2 (R00268, EC 1.1.1.42). Catalysed by isocitrate dehydrogenase: Msed_0703.
* (S)-Malate <=> Fumarate. (S)-Malate <=> Fumarate + H2O (R01082, EC 4.2.1.2). Catalysed by fumarate hydratase subunit alpha: Msed_1116; fumarate hydratase subunit beta: Msed_1115; fumarate hydratase, class II: Msed_1462.
* D-Glucose 1-phosphate <=> alpha-D-Glucose 6-phosphate (R00959, EC 5.4.2.2). Catalysed by phosphomannomutase / phosphoglucomutase: Msed_0223.
* alpha-D-Glucose 6-phosphate <=> beta-D-Glucose 6-phosphate (R02739, EC 5.3.1.9). Catalysed by glucose/mannose-6-phosphate isomerase: Msed_1856, Msed_2078.
* alpha-D-Glucose 6-phosphate <=> beta-D-Fructose 6-phosphate (R02740, EC 5.3.1.9). Catalysed by glucose/mannose-6-phosphate isomerase: Msed_1856, Msed_2078.
* alpha-D-Glucose 6-phosphate <=> D-Fructose 6-phosphate (R13199, EC 5.3.1.9). Catalysed by glucose/mannose-6-phosphate isomerase: Msed_1856, Msed_2078.
* D-Glucose 1-phosphate <=> D-Glucose 6-phosphate (R08639, EC 5.4.2.2). Catalysed by phosphomannomutase / phosphoglucomutase: Msed_0223.
* D-Glucose <=> D-Glucono-1,5-lactone. D-Glucose + NADP+ <=> D-Glucono-1,5-lactone + NADPH + H+ (R07147, EC 1.1.1.359). Catalysed by aldose 1-dehydrogenase [NAD(P)+]: Msed_1301.
* D-Glucose 6-phosphate <=> D-Fructose 6-phosphate (R00771, EC 5.3.1.9). Catalysed by glucose/mannose-6-phosphate isomerase: Msed_1856, Msed_2078.
* D-Glucose 6-phosphate <=> 1D-myo-Inositol 3-phosphate (R07324, EC 5.5.1.4). Catalysed by myo-inositol-1-phosphate synthase: Msed_1693, Msed_1904.
* 1D-myo-Inositol 3-phosphate <=> myo-Inositol. 1D-myo-Inositol 3-phosphate + H2O <=> myo-Inositol + Orthophosphate (R01187, EC 3.1.3.25). Catalysed by myo-inositol-1(or 4)-monophosphatase: Msed_0633.
* Starch <=> Maltose + Dextrin. Starch <=> Dextrin + Maltose (R02112, EC 3.2.1.1). Catalysed by alpha-amylase: Msed_1418.
* Maltodextrin <=> Maltose. Maltodextrin + H2O <=> Maltose (R11262, EC 3.2.1.1). Catalysed by alpha-amylase: Msed_1418.
* alpha,alpha-Trehalose <=> D-Glucose. alpha,alpha-Trehalose + H2O <=> 2 D-Glucose (R00010, EC 3.2.1.28). Catalysed by alpha,alpha-trehalase: Msed_1322.
* O-Succinyl-L-homoserine <=> Succinate + L-Cystathionine. O-Succinyl-L-homoserine + L-Cysteine <=> L-Cystathionine + Succinate (R03260, EC 2.5.1.48). Catalysed by cystathionine gamma-synthase: Msed_0673.
* Succinate <=> Succinyl-CoA. ATP + Succinate + CoA <=> ADP + Orthophosphate + Succinyl-CoA (R00405, EC 6.2.1.5). Catalysed by succinyl-CoA synthetase alpha subunit: Msed_1581; succinyl-CoA synthetase beta subunit: Msed_1582.
* Succinate <=> Fumarate. Quinone + Succinate <=> Hydroquinone + Fumarate (R02164, EC 1.3.5.1). Catalysed by succinate dehydrogenase flavoprotein subunit: Msed_0677, Msed_1114; succinate dehydrogenase iron-sulfur subunit: Msed_0676; succinate dehydrogenase cytochrome b subunit: Msed_0675, Msed_1113; succinate dehydrogenase membrane anchor subunit: Msed_1112; succinate dehydrogenase subunit D: Msed_0674.
* Succinate <=> Succinyl-CoA. Succinyl-CoA + Acetate <=> Acetyl-CoA + Succinate (R10343, EC 2.8.3.18). Catalysed by succinyl-CoA:acetate CoA-transferase: Msed_1217.
* L-Threonine <=> 2-Oxobutanoate. L-Threonine <=> 2-Oxobutanoate + Ammonia (R00996, EC 4.3.1.19). Catalysed by threonine dehydratase: Msed_0011.
* Links Echinenone and 3'-Hydroxyechinenone. Echinenone + 2 Reduced ferredoxin + H+ + Oxygen <=> 3'-Hydroxyechinenone + 2 Oxidized ferredoxin + H2O (R07561, EC 1.14.15.24). Catalysed by beta-carotene 3-hydroxylase: Msed_1074.
* Links 3'-Hydroxyechinenone and Adonixanthin. 3'-Hydroxyechinenone + 2 Reduced ferredoxin + H+ + Oxygen <=> Adonixanthin + 2 Oxidized ferredoxin + H2O (R07569, EC 1.14.15.24). Catalysed by beta-carotene 3-hydroxylase: Msed_1074.
* Echinenone <=> 3-Hydroxyechinenone. Echinenone + 2 Reduced ferredoxin + H+ + Oxygen <=> 3-Hydroxyechinenone + 2 Oxidized ferredoxin + H2O (R07562, EC 1.14.15.24). Catalysed by beta-carotene 3-hydroxylase: Msed_1074.
* 3-Hydroxyechinenone <=> Adonixanthin. 3-Hydroxyechinenone + 2 Reduced ferredoxin + H+ + Oxygen <=> Adonixanthin + 2 Oxidized ferredoxin + H2O (R07570, EC 1.14.15.24). Catalysed by beta-carotene 3-hydroxylase: Msed_1074.
* Penicillin <=> 6-Aminopenicillanate. Penicillin + H2O <=> Carboxylate + 6-Aminopenicillanate (R02170, EC 3.5.1.11). Catalysed by penicillin G amidase: Msed_1174.
* Aminofructose 6-phosphate <=> Iminoerythrose 4-phosphate. Aminofructose 6-phosphate + D-Ribose 5-phosphate <=> Iminoerythrose 4-phosphate + Sedoheptulose 7-phosphate (R06590, EC 2.2.1.1). Catalysed by transketolase: Msed_1878, Msed_1879.
* AMP <=> ADP. ATP + AMP <=> 2 ADP (R00127, EC 2.7.4.3). Catalysed by adenylate kinase: Msed_0115; adenylate kinase: Msed_2172.
* L-Asparagine <=> L-Aspartate. L-Asparagine + H2O <=> L-Aspartate + Ammonia (R00485, EC 3.5.1.1). Catalysed by L-asparaginase / beta-aspartyl-peptidase: Msed_0685.
* Sulfate <=> Adenylyl sulfate. ATP + Sulfate <=> Diphosphate + Adenylyl sulfate (R00529, EC 2.7.7.4). Catalysed by sulfate adenylyltransferase: cysN (Msed_0963).
* 5-Phosphoribosylamine <=> 5-Phospho-alpha-D-ribose 1-diphosphate. 5-Phosphoribosylamine + Diphosphate + L-Glutamate <=> L-Glutamine + 5-Phospho-alpha-D-ribose 1-diphosphate + H2O (R01072, EC 2.4.2.14). Catalysed by amidophosphoribosyltransferase: Msed_1981, Msed_1982.
* Butanoyl-CoA <=> Crotonoyl-CoA. Butanoyl-CoA + FAD <=> FADH2 + Crotonoyl-CoA (R01175, EC 1.3.8.7). Catalysed by acyl-CoA dehydrogenase: Msed_1218.
* alpha-D-Glucose <=> beta-D-Glucose (R01602, EC 5.1.3.3). Catalysed by aldose 1-epimerase: Msed_1458.
* (S)-3-Hydroxybutanoyl-CoA <=> Crotonoyl-CoA. (S)-3-Hydroxybutanoyl-CoA <=> Crotonoyl-CoA + H2O (R03026, EC 4.2.1.17). Catalysed by enoyl-CoA hydratase: Msed_0384.
* (S)-2-Methylbutanoyl-CoA <=> 2-Methylbut-2-enoyl-CoA. (S)-2-Methylbutanoyl-CoA + Acceptor <=> 2-Methylbut-2-enoyl-CoA + Reduced acceptor (R03172, EC 1.3.8.7). Catalysed by acyl-CoA dehydrogenase: Msed_1218.
* 5-Phosphoribosylamine <=> 5'-Phosphoribosylglycinamide. ATP + 5-Phosphoribosylamine + Glycine <=> ADP + Orthophosphate + 5'-Phosphoribosylglycinamide (R04144, EC 6.3.4.13). Catalysed by phosphoribosylamine---glycine ligase: Msed_1983.
* 5'-Phosphoribosyl-N-formylglycinamide <=> 2-(Formamido)-N1-(5'-phosphoribosyl)acetamidine. ATP + 5'-Phosphoribosyl-N-formylglycinamide + L-Glutamine + H2O <=> ADP + Orthophosphate + 2-(Formamido)-N1-(5'-phosphoribosyl)acetamidine + L-Glutamate (R04463, EC 6.3.5.3). Catalysed by phosphoribosylformylglycinamidine synthase subunit PurS: Msed_1978; phosphoribosylformylglycinamidine synthase subunit PurQ / glutaminase: Msed_1979; phosphoribosylformylglycinamidine synthase subunit PurL: Msed_1980.
* 2-(Formamido)-N1-(5'-phosphoribosyl)acetamidine <=> Aminoimidazole ribotide. ATP + 2-(Formamido)-N1-(5'-phosphoribosyl)acetamidine <=> ADP + Orthophosphate + Aminoimidazole ribotide (R04208, EC 6.3.3.1). Catalysed by phosphoribosylformylglycinamidine cyclo-ligase: Msed_1984.
* Aminoimidazole ribotide <=> 5-Carboxyamino-1-(5-phospho-D-ribosyl)imidazole. ATP + Aminoimidazole ribotide + HCO3- <=> ADP + Orthophosphate + 5-Carboxyamino-1-(5-phospho-D-ribosyl)imidazole (R07404, EC 6.3.4.18). Catalysed by 5-(carboxyamino)imidazole ribonucleotide synthase: Msed_1449.
* 5-Carboxyamino-1-(5-phospho-D-ribosyl)imidazole <=> 1-(5-Phospho-D-ribosyl)-5-amino-4-imidazolecarboxylate (R07405, EC 5.4.99.18). Catalysed by 5-(carboxyamino)imidazole ribonucleotide mutase: Msed_1448.
* 1-(5-Phospho-D-ribosyl)-5-amino-4-imidazolecarboxylate <=> 1-(5'-Phosphoribosyl)-5-amino-4-(N-succinocarboxamide)-imidazole. ATP + 1-(5-Phospho-D-ribosyl)-5-amino-4-imidazolecarboxylate + L-Aspartate <=> ADP + Orthophosphate + 1-(5'-Phosphoribosyl)-5-amino-4-(N-succinocarboxamide)-imidazole (R04591, EC 6.3.2.6). Catalysed by phosphoribosylaminoimidazole-succinocarboxamide synthase: Msed_1977.
* 1-(5'-Phosphoribosyl)-5-amino-4-(N-succinocarboxamide)-imidazole <=> 1-(5'-Phosphoribosyl)-5-amino-4-imidazolecarboxamide. 1-(5'-Phosphoribosyl)-5-amino-4-(N-succinocarboxamide)-imidazole <=> Fumarate + 1-(5'-Phosphoribosyl)-5-amino-4-imidazolecarboxamide (R04559, EC 4.3.2.2). Catalysed by adenylosuccinate lyase: Msed_0018.
* 1-(5'-Phosphoribosyl)-5-amino-4-imidazolecarboxamide <=> 1-(5'-Phosphoribosyl)-5-formamido-4-imidazolecarboxamide. Formate + ATP + 1-(5'-Phosphoribosyl)-5-amino-4-imidazolecarboxamide <=> ADP + Orthophosphate + 1-(5'-Phosphoribosyl)-5-formamido-4-imidazolecarboxamide (R06975, EC 6.3.4.23). Catalysed by 5-formaminoimidazole-4-carboxamide-1-(beta)-D-ribofuranosyl 5'-monophosphate synthetase: Msed_0016, Msed_0017.
* 5'-Phosphoribosylglycinamide <=> 5'-Phosphoribosyl-N-formylglycinamide. Formate + ATP + 5'-Phosphoribosylglycinamide <=> ADP + Orthophosphate + 5'-Phosphoribosyl-N-formylglycinamide (R06974, EC 6.3.1.21). Catalysed by phosphoribosylglycinamide formyltransferase 2: Msed_0534.
* (2S,3S)-3-Hydroxy-2-methylbutanoyl-CoA <=> 2-Methylbut-2-enoyl-CoA. (2S,3S)-3-Hydroxy-2-methylbutanoyl-CoA <=> 2-Methylbut-2-enoyl-CoA + H2O (R04204, EC 4.2.1.17). Catalysed by enoyl-CoA hydratase: Msed_0384.
* 2-Octaprenyl-6-methoxy-1,4-benzoquinone <=> 2-Octaprenyl-3-methyl-6-methoxy-1,4-benzoquinone. 2-Octaprenyl-6-methoxy-1,4-benzoquinone + S-Adenosyl-L-methionine <=> 2-Octaprenyl-3-methyl-6-methoxy-1,4-benzoquinone + S-Adenosyl-L-homocysteine (R04990). Catalysed by demethylmenaquinone methyltransferase / 2-methoxy-6-polyprenyl-1,4-benzoquinol methylase: Msed_1237.
* UDP-glucose <=> D-Glucose 1-phosphate. UTP + D-Glucose 1-phosphate <=> Diphosphate + UDP-glucose (R00289, EC 2.7.7.9). Catalysed by UTP--glucose-1-phosphate uridylyltransferase: Msed_1811.
* Sucrose <=> D-Fructose. Sucrose + H2O <=> D-Fructose + D-Glucose (R00801, EC 3.2.1.20). Catalysed by alpha-glucosidase: Msed_0911.
* Links UDP-glucose and UDP-6-sulfoquinovose. UDP-glucose + Sulfite <=> UDP-6-sulfoquinovose + H2O (R05775, EC 3.13.1.1). Catalysed by UDP-sulfoquinovose synthase: Msed_0241.
* Prephytoene diphosphate <=> all-trans-Phytoene + Diphosphate (R07270, EC 2.5.1.32). Catalysed by 15-cis-phytoene synthase: Msed_1075.
* Enzyme N6-(dihydrolipoyl)lysine + NAD+ <=> Enzyme N6-(lipoyl)lysine + NADH + H+ (R07618, EC 1.8.1.4). Catalysed by dihydrolipoyl dehydrogenase: Msed_1091, Msed_1551, Msed_1971, Msed_2009.

## Other genes on the map
* Msed_0165: N-acetylglutamate kinase [K05828; EC 2.7.2.17, 2.7.2.19]
* Msed_0164: N-acetyl-gamma-glutamyl-phosphate reductase [K05829; EC 1.2.1.103, 1.2.1.106]
* Msed_0169: acetylornithine aminotransferase apoenzyme / N2-acetyl-L-lysine aminotransferase apoenzyme [K05830; EC 2.6.1.118, 2.6.1.124]

## Modules complete in this genome
* Shikimate pathway, phosphoenolpyruvate + erythrose-4P => chorismate (M00022)
* Tryptophan biosynthesis, chorismate => tryptophan (M00023)
* C10-C20 isoprenoid biosynthesis, bacteria (M00364)
* C10-C20 isoprenoid biosynthesis, archaea (M00365)
* Threonine biosynthesis, aspartate => homoserine => threonine (M00018)
* C5 isoprenoid biosynthesis, mevalonate pathway (M00095)
* Lycopene biosynthesis, geranylgeranyl-PP => lycopene (M00097)
* Leucine biosynthesis, 2-oxoisovalerate => 2-oxoisocaproate (M00432)
* dTDP-L-Rha biosynthesis, Glc-1P => dTDP-L-Rha (M00793)

## Related pathways
* Glycolysis / Gluconeogenesis; Citrate cycle (TCA cycle); Pentose phosphate pathway; Ubiquinone and other terpenoid-quinone biosynthesis; Arginine biosynthesis; Purine metabolism; Alanine, aspartate and glutamate metabolism; Glycine, serine and threonine metabolism; Monobactam biosynthesis; Cysteine and methionine metabolism; Valine, leucine and isoleucine degradation; Valine, leucine and isoleucine biosynthesis; Lysine biosynthesis; Histidine metabolism; Tryptophan metabolism; Phenylalanine, tyrosine and tryptophan biosynthesis; Novobiocin biosynthesis; Cyanoamino acid metabolism; Starch and sucrose metabolism; Streptomycin biosynthesis; Polyketide sugar unit biosynthesis; Acarbose and validamycin biosynthesis; Glycerophospholipid metabolism; Glyoxylate and dicarboxylate metabolism; Butanoate metabolism; Riboflavin metabolism; Pantothenate and CoA biosynthesis; Porphyrin metabolism; Terpenoid backbone biosynthesis; Carotenoid biosynthesis
